Purine metabolism in Thermaerobacter marianensis (strain ATCC 700841 / DSM 12885 / JCM 10246 / 7p75a)
Subsystem of Path2Models BMID000000140967, a genome-scale metabolic model of Thermaerobacter marianensis (strain ATCC 700841 / DSM 12885 / JCM 10246 / 7p75a). It holds 91 reactions and 96 genes.
The model assigns no subsystems; reactions are grouped by the KEGG pathway of their KEGG reaction, so a group may be only a fragment of its pathway. Arrows are two-way because the pipeline did not curate directions.

1. ATP:pyruvate 2-O-phosphotransferase, EC 2.7.1.40
   pyruvate + ATP ⇌ H(+) + ADP + phosphoenolpyruvate  (intracellular)
   Genes: Tmar_0381 or Tmar_1099 or MetaCyc_GHKT_408_MONOMER

2. GTP:pyruvate 2-O-phosphotransferase, EC 2.7.1.40
   H(+) + pyruvate + GTP ⇌ H(+) + GDP(2-) + phosphoenolpyruvate  (intracellular)
   Genes: Tmar_0381 or Tmar_1099

3. 2'-Deoxyguanosine 5'-diphosphate:oxidized-thioredoxin 2'-oxidoreductase, EC 1.17.4.1
   thioredoxin + GDP(2-) ⇌ thioredoxin disulfide + H2O + dGDP  (intracellular)
   Genes: Tmar_0327 or Tmar_1514 or Tmar_2004 or Tmar_2005 or MetaCyc_GHKT_353_MONOMER or MetaCyc_GHKT_1553_MONOMER or MetaCyc_GHKT_2044_MONOMER

4. ATP:dGMP phosphotransferase, EC 2.7.4.12, 2.7.4.8
   dGDP + ADP ⇌ ATP + dGMP(2-)  (intracellular)
   Genes: Tmar_0914

5. 2'-Deoxyguanosine 5'-monophosphate phosphohydrolase, EC 3.1.3.2, 3.1.3.31, 3.1.3.5, 3.1.3.6, 3.6.1.11
   H2O + dGMP(2-) ⇌ 2'-deoxyguanosine + phosphate  (intracellular)
   Genes: Tmar_1092

6. ATP:deoxyguanosine 5'-phosphotransferase, EC 2.7.1.113, 2.7.1.74
   H(+) + dGMP(2-) + ADP ⇌ ATP + 2'-deoxyguanosine  (intracellular)
   Genes: Tmar_1092

7. 2'-Deoxyguanosine 5'-triphosphate diphosphohydrolase, EC 3.5.4.25, 3.6.1.-, 3.6.1.19, 3.6.1.23, 3.6.1.55, 3.6.1.56
   H2O + dGTP(3-) ⇌ H(+) + diphosphate(3-) + dGMP(2-)  (intracellular)
   Genes: Tmar_0102 or Tmar_2231

8. 5-phosphoribosylamine:diphosphate phospho-alpha-D-ribosyltransferase (glutamate-amidating), EC 2.4.2.14
   H2O + L-glutamine zwitterion + 5-phosphoribosyl diphosphate ⇌ diphosphate(3-) + 5-phosphonato-D-ribosylaminium(1-) + L-glutamate  (intracellular)
   Genes: Tmar_1421 or MetaCyc_GHKT_1460_MONOMER

9. Xanthosine-5'-phosphate:L-glutamine amido-ligase (AMP-forming), EC 6.3.4.1, 6.3.5.2
   H2O + 5'-xanthylate(2-) + ATP + L-glutamine zwitterion ⇌ 2 H(+) + diphosphate(3-) + GMP(3-) + AMP + L-glutamate  (intracellular)
   Genes: Tmar_0282 or MetaCyc_GHKT_308_MONOMER

10. 5'-Phosphoribosylformylglycinamide:L-glutamine amido-ligase (ADP-forming), EC 6.3.5.3
   H2O + ATP + L-glutamine zwitterion + N(2)-formyl-N(1)-(5-phospho-D-ribosyl)glycinamide(2-) ⇌ H(+) + 2-(Formamido)-N1-(5-prime-phosphoribosyl)acetamidine + ADP + L-glutamate + phosphate  (intracellular)
   Genes: Tmar_1422 or Tmar_1423 or Tmar_1424 or MetaCyc_GHKT_1463_MONOMER or MetaCyc_GHKT_1461_MONOMER or MetaCyc_GHKT_1462_MONOMER

11. 2-(Formamido)-N1-(5-phosphoribosyl)acetamidine cyclo-ligase (ADP-forming), EC 6.3.3.1
   H(+) + ATP + 2-(Formamido)-N1-(5-prime-phosphoribosyl)acetamidine ⇌ H(+) + 5-amino-1-(5-phosphonato-D-ribosyl)imidazol-3-ium + ADP + phosphate  (intracellular)
   Genes: Tmar_1420 or MetaCyc_GHKT_8_MONOMER or MetaCyc_GHKT_1459_MONOMER

12. 1-(5-phospho-D-ribosyl)-5-amino-4-imidazolecarboxylate carboxy-lyase, EC 4.1.1.21
   2 H(+) + 5-amino-1-(5-phosphonato-D-ribosyl)imidazole-4-carboxylate ⇌ CO(2) + 5-amino-1-(5-phosphonato-D-ribosyl)imidazol-3-ium  (intracellular)
   Genes: MetaCyc_GHKT_1466_MONOMER

13. 5-amino-1-(5-phospho-D-ribosyl)imidazole:carbon-dioxide ligase (ADP-forming), EC 6.3.4.18
   2 H(+) + 5-carboxylatoamino-1-(5-O-phosphonato-D-ribosyl)imidazole(3-) + ADP + phosphate ⇌ ATP + 5-amino-1-(5-phosphonato-D-ribosyl)imidazol-3-ium + bicarbonate  (intracellular)

14. ATP:carbamate phosphotransferase, EC 2.7.2.2
   2 H(+) + carbamoyl phosphate(2-) + ADP ⇌ CO(2) + NH4(+) + ATP  (intracellular)
   Genes: Tmar_1470 or MetaCyc_GHKT_1509_MONOMER

15. R04732, EC 4.1.1.-
   H(+) + CO(2) + 4-aminoimidazole ⇌ H(+) + 5-Amino-4-imidazole carboxylate  (intracellular)

16. R04857, EC 3.5.3.-
   H(+) + H(+) + H2O + 4-ureido-5-imidazole carboxylate ⇌ CO(2) + NH4(+) + 5-Amino-4-imidazole carboxylate  (intracellular)

17. Adenine aminohydrolase, EC 3.5.4.2
   H(+) + adenine + H2O ⇌ NH4(+) + hypoxanthine  (intracellular)
   Genes: Tmar_1350 or MetaCyc_GHKT_1389_MONOMER

18. IMP:diphosphate phospho-D-ribosyltransferase, EC 2.4.2.8
   hypoxanthine + 5-phosphoribosyl diphosphate ⇌ diphosphate(3-) + IMP(2-)  (intracellular)
   Genes: Tmar_0332 or MetaCyc_GHKT_358_MONOMER

19. IMP:L-aspartate ligase (GDP-forming), EC 6.3.4.4
   H(+) + IMP(2-) + L-aspartate(1-) + GTP ⇌ 2 H(+) + GDP(2-) + N(6)-(1,2-dicarboxylatoethyl)-AMP(4-) + phosphate  (intracellular)
   Genes: Tmar_2349 or MetaCyc_GHKT_2410_MONOMER

20. N6-(1,2-dicarboxyethyl)AMP AMP-lyase (fumarate-forming), EC 4.3.2.2
   AMP + fumarate(2-) ⇌ N(6)-(1,2-dicarboxylatoethyl)-AMP(4-)  (intracellular)
   Genes: Tmar_1426 or MetaCyc_GHKT_1465_MONOMER

21. ATP:GMP phosphotransferase, EC 2.7.4.8
   H(+) + GMP(3-) + ATP ⇌ GDP(2-) + ADP  (intracellular)
   Genes: Tmar_0914 or MetaCyc_GHKT_950_MONOMER

22. polyribonucleotide:phosphate guanylyltransferase, EC 2.7.7.8
   A 3'-phosphopolynucleotide + phosphate ⇌ GDP(2-) + A 3'-phosphopolynucleotide  (intracellular)
   Genes: Tmar_1026

23. polyribonucleotide:phosphate adenylyltransferase, EC 2.7.7.8
   A 3'-phosphopolynucleotide + phosphate ⇌ A 3'-phosphopolynucleotide + ADP  (intracellular)
   Genes: Tmar_1026

24. ATP:polynucleotide adenylyltransferase, EC 2.7.7.19, 2.7.7.48, 2.7.7.6
   ATP + A 3'-phosphopolynucleotide ⇌ diphosphate(3-) + A 3'-phosphopolynucleotide  (intracellular)
   Genes: Tmar_0915 or Tmar_2268 or Tmar_2302 or Tmar_2303

25. GTP:RNA guanylyltransferase (DNA-directed), EC 2.7.7.48, 2.7.7.6
   A 3'-phosphopolynucleotide + GTP ⇌ diphosphate(3-) + A 3'-phosphopolynucleotide  (intracellular)
   Genes: Tmar_0915 or Tmar_2268 or Tmar_2302 or Tmar_2303

26. Deoxyadenosine 5'-triphosphate:DNA deoxynucleotidyltransferase (DNA-directed), EC 2.7.7.7
   diphosphate(3-) + DNA ⇌ dATP + DNA  (intracellular)
   Genes: Tmar_0002 or Tmar_0072 or Tmar_0080 or Tmar_0370 or Tmar_0422 or Tmar_2194

27. ATP:dADP phosphotransferase, EC 2.7.4.6
   ATP + dADP ⇌ dATP + ADP  (intracellular)
   Genes: Tmar_1099 or Tmar_0381 or MetaCyc_GHKT_1135_MONOMER

28. dATP:pyruvate 2-O-phosphotransferase, EC 2.7.1.40
   pyruvate + dATP ⇌ H(+) + dADP + phosphoenolpyruvate  (intracellular)
   Genes: Tmar_0381 or Tmar_1099

29. 2'-Deoxyadenosine 5'-diphosphate:oxidized-thioredoxin 2'-oxidoreductase, EC 1.17.4.1
   thioredoxin + ADP ⇌ thioredoxin disulfide + H2O + dADP  (intracellular)
   Genes: Tmar_0327 or Tmar_1514 or Tmar_2004 or Tmar_2005 or MetaCyc_GHKT_1553_MONOMER or MetaCyc_GHKT_2043_MONOMER

30. ATP:dAMP phosphotransferase, EC 2.7.4.11, 2.7.4.3
   dADP + ADP ⇌ ATP + dAMP  (intracellular)
   Genes: Tmar_2275

31. 2'-Deoxyadenosine 5'-monophosphate phosphohydrolase, EC 3.1.3.5
   H2O + dAMP ⇌ 2'-deoxyadenosine + phosphate  (intracellular)
   Genes: Tmar_1092

32. ATP:deoxyadenosine 5'-phosphotransferase, EC 2.7.1.74, 2.7.1.76
   H(+) + dAMP + ADP ⇌ ATP + 2'-deoxyadenosine  (intracellular)
   Genes: Tmar_1092

33. dGTP:pyruvate 2-O-phosphotransferase, EC 2.7.1.40
   pyruvate + dGTP(3-) ⇌ H(+) + dGDP + phosphoenolpyruvate  (intracellular)
   Genes: Tmar_0381 or Tmar_1099

34. ATP:dGDP phosphotransferase, EC 2.7.4.6
   H(+) + ATP + dGDP ⇌ dGTP(3-) + ADP  (intracellular)
   Genes: Tmar_1099 or Tmar_0381 or MetaCyc_GHKT_1135_MONOMER

35. Deoxyguanosine 5'-triphosphate:DNA deoxynucleotidyltransferase (DNA-directed), EC 2.7.7.7
   diphosphate(3-) + DNA ⇌ dGTP(3-) + DNA  (intracellular)
   Genes: Tmar_0002 or Tmar_0072 or Tmar_0080 or Tmar_0370 or Tmar_0422 or Tmar_2194

36. AMP:diphosphate phospho-D-ribosyltransferase, EC 2.4.2.7, 2.4.2.8
   adenine + 5-phosphoribosyl diphosphate ⇌ diphosphate(3-) + AMP  (intracellular)
   Genes: Tmar_1188 or MetaCyc_GHKT_1225_MONOMER

37. Xanthosine-5'-phosphate:ammonia ligase (AMP-forming), EC 6.3.4.1, 6.3.5.2
   2 H(+) + diphosphate(3-) + GMP(3-) + AMP ⇌ NH4(+) + 5'-xanthylate(2-) + ATP  (intracellular)
   Genes: Tmar_0282 or MetaCyc_GHKT_308_MONOMER

38. Guanine aminohydrolase, EC 3.5.4.3
   H(+) + H2O + guanine ⇌ NH4(+) + 9H-xanthine  (intracellular)
   Genes: MetaCyc_GHKT_1132_MONOMER

39. XMP:pyrophosphate phosphoribosyltransferase, EC 2.4.2.22, 2.4.2.8
   9H-xanthine + 5-phosphoribosyl diphosphate ⇌ diphosphate(3-) + 5'-xanthylate(2-)  (intracellular)
   Genes: Tmar_0332

40. GMP:diphosphate 5-phospho-alpha-D-ribosyltransferase, EC 2.4.2.22, 2.4.2.7, 2.4.2.8
   guanine + 5-phosphoribosyl diphosphate ⇌ diphosphate(3-) + GMP(3-)  (intracellular)
   Genes: Tmar_0332 or Tmar_1188 or MetaCyc_GHKT_358_MONOMER

41. Guanosine 5'-monophosphate phosphohydrolase, EC 3.1.3.1, 3.1.3.2, 3.1.3.25, 3.1.3.31, 3.1.3.5, 3.1.3.6, 3.6.1.11
   guanosine + phosphate ⇌ GMP(3-) + H2O  (intracellular)
   Genes: Tmar_1092

42. GTP diphosphohydrolase (diphosphate-forming), EC 3.5.4.25, 3.6.1.19, 3.6.1.55, 3.6.1.8, 3.6.1.9
   H2O + GTP ⇌ H(+) + diphosphate(3-) + GMP(3-)  (intracellular)
   Genes: Tmar_0102 or Tmar_2231

43. ATP:sulfate adenylyltransferase, EC 2.7.7.4
   H(+) + ATP + sulfate ⇌ diphosphate(3-) + adenosine 5'-phosphosulfate  (intracellular)
   Genes: Tmar_1633 or MetaCyc_GHKT_1672_MONOMER or MetaCyc_GHKT_2380_MONOMER

44. ATP:adenylylsulfate 3'-phosphotransferase, EC 2.7.1.25
   H(+) + 3'-phosphoadenosine-5'-phosphosulfate + ADP ⇌ adenosine 5'-phosphosulfate + ATP  (intracellular)
   Genes: MetaCyc_GHKT_1672_MONOMER

45. Inosine 5'-triphosphate pyrophosphohydrolase, EC 3.6.1.-, 3.6.1.19, 3.6.1.8
   H2O + ITP(3-) ⇌ H(+) + diphosphate(3-) + IMP(2-)  (intracellular)
   Genes: Tmar_0102 or Tmar_2231

46. Inosine 5'-monophosphate phosphohydrolase, EC 3.1.3.1, 3.1.3.31, 3.1.3.5
   inosine + phosphate ⇌ IMP(2-) + H2O  (intracellular)
   Genes: Tmar_1092

47. IMP:NAD+ oxidoreductase, EC 1.1.1.205
   H(+) + NADH(2-) + 5'-xanthylate(2-) ⇌ IMP(2-) + H2O + NAD(+)  (intracellular)
   Genes: Tmar_0272 or MetaCyc_GHKT_298_MONOMER

48. IMP 1,2-hydrolase (decyclizing), EC 2.1.2.3, 3.5.4.10
   IMP(2-) + H2O ⇌ 5-formamido-1-(5-phospho-D-ribosyl)imidazole-4-carboxamide(2-)  (intracellular)
   Genes: Tmar_1418 or MetaCyc_GHKT_1457_MONOMER

49. 10-Formyltetrahydrofolate:5'-phosphoribosyl-5-amino-4-imidazolecarboxamide formyltransferase, EC 2.1.2.3
   10-formyltetrahydrofolate(2-) + 5-amino-1-(5-phospho-D-ribosyl)imidazole-4-carboxamide(2-) ⇌ 5-formamido-1-(5-phospho-D-ribosyl)imidazole-4-carboxamide(2-) + (6S)-5,6,7,8-tetrahydrofolate  (intracellular)
   Genes: Tmar_1418 or Tmar_1419 or MetaCyc_GHKT_1457_MONOMER

50. 5-formaminoimidazole-4-carboxamide-1-beta-D-ribofuranosyl 5'-monophosphate synthetase, EC 6.3.4.-
   ATP + 5-amino-1-(5-phospho-D-ribosyl)imidazole-4-carboxamide(2-) + formate ⇌ 5-formamido-1-(5-phospho-D-ribosyl)imidazole-4-carboxamide(2-) + ADP + phosphate  (intracellular)
   Genes: Tmar_1418

51. 10-Formyltetrahydrofolate:5'-phosphoribosylglycinamide formyltransferase, EC 2.1.2.2
   H(+) + N(2)-formyl-N(1)-(5-phospho-D-ribosyl)glycinamide(2-) + (6S)-5,6,7,8-tetrahydrofolate ⇌ 10-formyltetrahydrofolate(2-) + N(1)-(5-phospho-D-ribosyl)glycinamide(1-)  (intracellular)
   Genes: Tmar_1419 or Tmar_1418 or MetaCyc_GHKT_1458_MONOMER

52. 5-Phospho-D-ribosylamine:glycine ligase (ADP-forming), EC 6.3.4.13
   H(+) + N(1)-(5-phospho-D-ribosyl)glycinamide(1-) + ADP + phosphate ⇌ glycine + ATP + 5-phosphonato-D-ribosylaminium(1-)  (intracellular)
   Genes: Tmar_1417 or MetaCyc_GHKT_1456_MONOMER

53. 5-Formiminotetrahydrofolate:glycine N-formiminotransferase, EC 2.1.2.4
   glycine + 5-formimidoyltetrahydrofolate(2-) ⇌ N-formimidoylglycine zwitterion + (6S)-5,6,7,8-tetrahydrofolate  (intracellular)
   Genes: MetaCyc_GHKT_705_MONOMER

54. 5'-Inosinate phosphoribohydrolase, EC 3.2.2.12
   hypoxanthine + D-ribose 5-phosphate ⇌ IMP(2-) + H2O  (intracellular)
   Genes: Tmar_0332

55. hypoxanthine:NAD+ oxidoreductase, EC 1.1.1.204, 1.17.1.4
   H2O + hypoxanthine + NAD(+) ⇌ H(+) + NADH(2-) + 9H-xanthine  (intracellular)
   Genes: Tmar_1405 or Tmar_1406 or Tmar_1407 or MetaCyc_GHKT_575_MONOMER or MetaCyc_GHKT_1517_MONOMER

56. xanthine:NAD+ oxidoreductase, EC 1.1.1.204, 1.17.1.4
   H(+) + NADH(2-) + 7,9-dihydro-1H-purine-2,6,8(3H)-trione ⇌ 9H-xanthine + H2O + NAD(+)  (intracellular)
   Genes: Tmar_1405 or Tmar_1406 or Tmar_1407

57. Xanthosine ribohydrolase, EC 3.2.2.1
   H2O + xanthosine ⇌ 9H-xanthine + beta-D-ribose  (intracellular)
   Genes: Tmar_0243

58. Adenosine ribohydrolase, EC 3.2.2.1, 3.2.2.7, 3.2.2.8
   H2O + adenosine ⇌ adenine + beta-D-ribose  (intracellular)
   Genes: Tmar_0243

59. Inosine ribohydrolase, EC 3.2.2.1, 3.2.2.2, 3.2.2.8
   H2O + inosine ⇌ hypoxanthine + beta-D-ribose  (intracellular)
   Genes: Tmar_0243

60. Guanosine ribohydrolase, EC 3.2.2.1, 3.2.2.2, 3.2.2.8
   H2O + guanosine ⇌ guanine + beta-D-ribose  (intracellular)
   Genes: Tmar_0243

61. guanosine:phosphate alpha-D-ribosyltransferase, EC 2.4.2.1, 2.4.2.15
   guanine + alpha-D-ribose 1-phosphate(2-) ⇌ guanosine + phosphate  (intracellular)
   Genes: MetaCyc_GHKT_1134_MONOMER

62. Hypoxanthine:oxygen oxidoreductase, EC 1.17.1.4, 1.17.3.2, 1.2.3.11
   H2O + hypoxanthine + dioxygen ⇌ 9H-xanthine + hydrogen peroxide  (intracellular)
   Genes: Tmar_1405 or Tmar_1406 or Tmar_1407

63. Xanthine:oxygen oxidoreductase, EC 1.17.3.2
   hydrogen peroxide + 7,9-dihydro-1H-purine-2,6,8(3H)-trione ⇌ 9H-xanthine + H2O + dioxygen  (intracellular)
   Genes: Tmar_1405 or Tmar_1406 or Tmar_1407

64. R02141, EC 3.5.2.-
   H(+) + 4-ureido-5-imidazole carboxylate ⇌ 9H-xanthine + H2O  (intracellular)

65. Xanthosine:orthophosphate ribosyltransferase, EC 2.4.2.-, 2.4.2.1
   9H-xanthine + alpha-D-ribose 1-phosphate(2-) ⇌ xanthosine + phosphate  (intracellular)
   Genes: MetaCyc_GHKT_1134_MONOMER

66. Xanthosine 5'-phosphate phosphohydrolase, EC 3.1.3.5
   H2O + 5'-xanthylate(2-) ⇌ xanthosine + phosphate  (intracellular)
   Genes: Tmar_1092

67. Adenosine:phosphate alpha-D-ribosyltransferase, EC 2.4.2.1, 2.4.2.28
   adenosine + phosphate ⇌ adenine + alpha-D-ribose 1-phosphate(2-)  (intracellular)
   Genes: Tmar_0243

68. D-Ribose 1,5-phosphomutase, EC 5.4.2.2, 5.4.2.7
   alpha-D-ribose 1-phosphate(2-) ⇌ D-ribose 5-phosphate  (intracellular)
   Genes: Tmar_1881

69. ATP:D-ribose-5-phosphate diphosphotransferase, EC 2.7.6.1
   H(+) + AMP + 5-phosphoribosyl diphosphate ⇌ ATP + D-ribose 5-phosphate  (intracellular)
   Genes: Tmar_0097 or MetaCyc_GHKT_114_MONOMER

70. ADP-ribose ribophosphohydrolase, EC 3.6.1.-, 3.6.1.13, 3.6.1.21, 3.6.1.53
   H2O + ADP-D-ribose ⇌ 2 H(+) + AMP + D-ribose 5-phosphate  (intracellular)
   Genes: Tmar_1148

71. XTP pyrophosphohydrolase, EC 3.6.1.-, 3.6.1.19
   H(+) + diphosphate(3-) + 5'-xanthylate(2-) ⇌ XTP(3-) + H2O  (intracellular)
   Genes: Tmar_0102 or Tmar_2231

72. 2'-Deoxyinosine-5'-triphosphate pyrophosphohydrolase, EC 3.6.1.-, 3.6.1.19
   dITP + H2O ⇌ H(+) + diphosphate(3-) + dIMP  (intracellular)
   Genes: Tmar_0102 or Tmar_2231

73. 1-(5'-Phosphoribosyl)-5-amino-4-imidazolecarboxamide:pyrophosphate phosphoribosyltransferase, EC 2.4.2.7
   5-phosphoribosyl diphosphate + 5-amino-4-imidazolecarboxyamide ⇌ diphosphate(3-) + 5-amino-1-(5-phospho-D-ribosyl)imidazole-4-carboxamide(2-)  (intracellular)
   Genes: Tmar_1188

74. 1-(5'-Phosphoribosyl)-5-amino-4-(N-succinocarboxamide)-imidazole AMP-lyase, EC 4.3.2.2
   (2S)-2-[5-amino-1-(5-O-phosphonato-beta-D-ribosyl)imidazole-4-carboxamido]succinate ⇌ 5-amino-1-(5-phospho-D-ribosyl)imidazole-4-carboxamide(2-) + fumarate(2-)  (intracellular)
   Genes: Tmar_1426 or MetaCyc_GHKT_1465_MONOMER

75. guanosine-3',5'-bis(diphosphate) 3'-diphosphohydrolase, EC 3.1.7.2
   H(+) + guanosine 3',5'-bis(diphosphate) + H2O ⇌ diphosphate(3-) + GDP(2-)  (intracellular)
   Genes: MetaCyc_GHKT_1281_MONOMER

76. ATP:GDP phosphotransferase, EC 2.7.4.6, 2.7.4.8
   H(+) + GTP + ADP ⇌ ATP + GDP(2-)  (intracellular)
   Genes: Tmar_1099 or Tmar_0381 or MetaCyc_GHKT_1135_MONOMER

77. GTP phosphohydrolase, EC 3.6.1.15, 3.6.1.3, 3.6.1.5, 3.6.5.-, 3.6.5.1, 3.6.5.2, 3.6.5.3, 3.6.5.4, 3.6.5.5, 3.6.5.6, 3.6.5.n1
   H(+) + H2O + GTP ⇌ H(+) + GDP(2-) + phosphate  (intracellular)
   Genes: MetaCyc_GHKT_960_MONOMER or MetaCyc_GHKT_1146_MONOMER or MetaCyc_GHKT_1972_MONOMER or MetaCyc_GHKT_1715_MONOMER

78. 1-(5-Phosphoribosyl)-5-amino-4-carboxyimidazole:L-aspartate ligase (ADP-forming), EC 6.3.2.6
   H(+) + (2S)-2-[5-amino-1-(5-O-phosphonato-beta-D-ribosyl)imidazole-4-carboxamido]succinate + ADP + phosphate ⇌ ATP + L-aspartate(1-) + 5-amino-1-(5-phosphonato-D-ribosyl)imidazole-4-carboxylate  (intracellular)
   Genes: Tmar_1425 or MetaCyc_GHKT_1464_MONOMER

79. 5-carboxyamino-1-(5-phospho-D-ribosyl)imidazole carboxymutase, EC 5.4.99.18
   5-amino-1-(5-phosphonato-D-ribosyl)imidazole-4-carboxylate ⇌ 5-carboxylatoamino-1-(5-O-phosphonato-D-ribosyl)imidazole(3-)  (intracellular)
   Genes: Tmar_1427 or MetaCyc_GHKT_1466_MONOMER

80. ATP:ADP phosphatransferase, EC 2.4.2.12, 2.7.4.6, 3.6.4.10
   ATP + ADP ⇌ ATP + ADP  (intracellular)
   Genes: Tmar_1099 or Tmar_0381

81. ATP:AMP phosphotransferase, EC 2.7.4.3
   AMP + ATP ⇌ 2 ADP  (intracellular)
   Genes: Tmar_2275 or MetaCyc_GHKT_2329_MONOMER

82. ATP:IDP phosphotransferase, EC 2.7.4.6
   H(+) + ATP + IDP ⇌ ITP(3-) + ADP  (intracellular)
   Genes: Tmar_1099

83. ATP:dIDP phosphotransferase, EC 2.7.4.6
   dIDP + ATP ⇌ dITP + ADP  (intracellular)
   Genes: Tmar_1099

84. ATP:adenosine 5'-phosphotransferase, EC 2.7.1.20, 2.7.1.74
   H(+) + AMP + ADP ⇌ adenosine + ATP  (intracellular)
   Genes: Tmar_1092

85. Adenosine 5'-monophosphate phosphohydrolase, EC 3.1.3.1, 3.1.3.2, 3.1.3.31, 3.1.3.5, 3.1.3.6, 3.6.1.11, 3.6.1.5, 3.6.1.9
   adenosine + phosphate ⇌ AMP + H2O  (intracellular)
   Genes: Tmar_1092

86. ATP phosphohydrolase, EC 3.6.3.6
   H2O + ATP ⇌ H(+) + ADP + phosphate  (intracellular)
   Genes: MetaCyc_GHKT_634_MONOMER or MetaCyc_GHKT_1623_MONOMER or MetaCyc_GHKT_1641_MONOMER or MetaCyc_GHKT_2229_MONOMER or MetaCyc_GHKT_1096_MONOMER or MetaCyc_GHKT_304_MONOMER

87. guanosine 3'-diphosphate 5'-triphosphate 5'-phosphohydrolase, EC 3.6.1.11, 3.6.1.40
   2 H(+) + guanosine 3',5'-bis(diphosphate) + phosphate ⇌ H(+) + guanosine 3'-diphosphate 5'-triphosphate + H2O  (intracellular)

88. ATP:GTP 3'-diphosphotransferase, EC 2.7.6.5
   H(+) + AMP + guanosine 3'-diphosphate 5'-triphosphate ⇌ ATP + GTP  (intracellular)
   Genes: Tmar_1243 or MetaCyc_GHKT_1281_MONOMER

89. (S)-ureidoglycolate urea-lyase (glyoxylate-forming), EC 4.3.2.3
   urea + glyoxylate ⇌ (-)-ureidoglycolate  (intracellular)
   Genes: MetaCyc_GHKT_1391_MONOMER

90. (S)-Ureidoglycolate:NADP+ oxidoreductase, EC 1.1.1.154
   H(+) + oxalurate + NADPH ⇌ (-)-ureidoglycolate + NADP(+)  (intracellular)

91. Carbamoyl-phosphate:oxamate carbamoyltransferase, EC 2.1.3.5
   oxalurate + phosphate ⇌ carbamoyl phosphate(2-) + oxamate  (intracellular)

Genes: Tmar_0381, Tmar_1099, MetaCyc_GHKT_408_MONOMER, Tmar_0097, MetaCyc_GHKT_114_MONOMER, Tmar_1881, Tmar_0327, Tmar_1514, Tmar_2004, Tmar_2005, MetaCyc_GHKT_353_MONOMER, MetaCyc_GHKT_1553_MONOMER, MetaCyc_GHKT_2044_MONOMER, Tmar_1421, MetaCyc_GHKT_1460_MONOMER, Tmar_1417, MetaCyc_GHKT_1456_MONOMER, Tmar_1419, Tmar_1418, MetaCyc_GHKT_1458_MONOMER, Tmar_1420, MetaCyc_GHKT_8_MONOMER, MetaCyc_GHKT_1459_MONOMER, MetaCyc_GHKT_1457_MONOMER, Tmar_1426, MetaCyc_GHKT_1465_MONOMER, Tmar_1425, MetaCyc_GHKT_1464_MONOMER, Tmar_1026, Tmar_0915, Tmar_2268, Tmar_2302, Tmar_2303, Tmar_0002, Tmar_0072, Tmar_0080, Tmar_0370, Tmar_0422, Tmar_2194, MetaCyc_GHKT_1135_MONOMER, MetaCyc_GHKT_2043_MONOMER, Tmar_2275, MetaCyc_GHKT_2329_MONOMER, Tmar_2349, MetaCyc_GHKT_2410_MONOMER, Tmar_1092, Tmar_1188, MetaCyc_GHKT_1225_MONOMER, Tmar_0243, Tmar_1350, MetaCyc_GHKT_1389_MONOMER, Tmar_0272, MetaCyc_GHKT_298_MONOMER, Tmar_0282, MetaCyc_GHKT_308_MONOMER, Tmar_0332, MetaCyc_GHKT_358_MONOMER, Tmar_0914, MetaCyc_GHKT_950_MONOMER, Tmar_1243, MetaCyc_GHKT_1281_MONOMER, Tmar_1633, MetaCyc_GHKT_1672_MONOMER, MetaCyc_GHKT_2380_MONOMER, Tmar_1405, Tmar_1406, Tmar_1407, MetaCyc_GHKT_575_MONOMER, MetaCyc_GHKT_1517_MONOMER, Tmar_1422, Tmar_1423, Tmar_1424, MetaCyc_GHKT_1463_MONOMER, MetaCyc_GHKT_1461_MONOMER, MetaCyc_GHKT_1462_MONOMER, Tmar_0102, Tmar_2231, Tmar_1148, Tmar_1470, MetaCyc_GHKT_1509_MONOMER, Tmar_1427, MetaCyc_GHKT_1466_MONOMER, MetaCyc_GHKT_634_MONOMER, MetaCyc_GHKT_1623_MONOMER, MetaCyc_GHKT_1641_MONOMER, MetaCyc_GHKT_2229_MONOMER, MetaCyc_GHKT_1096_MONOMER, MetaCyc_GHKT_304_MONOMER, MetaCyc_GHKT_960_MONOMER, MetaCyc_GHKT_1146_MONOMER, MetaCyc_GHKT_1972_MONOMER, MetaCyc_GHKT_1715_MONOMER, MetaCyc_GHKT_1134_MONOMER, MetaCyc_GHKT_1391_MONOMER, MetaCyc_GHKT_705_MONOMER, MetaCyc_GHKT_1132_MONOMER